Amino sugar and nucleotide sugar metabolism - Rhodococcus sp. NyZ502
KEGG pathway rhny00520
Organism: Rhodococcus sp. NyZ502 (Prokaryotes > Bacteria > Actinomycetota > Rhodococcus)
The steps and any description are KEGG's general ones. This genome's genes are matched to them by orthology.
Only part of this genome's gene assignments is listed here.
Class: Metabolism > Glycan biosynthesis and metabolism

UDP-MurNAc biosynthesis, Fru-6P => UDP-MurNAc (module M00995, complete in this genome)
1. D-Fructose 6-phosphate => D-Glucosamine 6-phosphate. L-Glutamine + D-Fructose 6-phosphate <=> L-Glutamate + D-Glucosamine 6-phosphate (R00768, EC 2.6.1.16). Catalysed by glutamine---fructose-6-phosphate transaminase (isomerizing): glmS (ACBG85_09495).
2. D-Glucosamine 6-phosphate <=> alpha-D-Glucosamine 1-phosphate. Reaction R02060.
3. alpha-D-Glucosamine 1-phosphate => N-Acetyl-alpha-D-glucosamine 1-phosphate. Acetyl-CoA + alpha-D-Glucosamine 1-phosphate <=> CoA + N-Acetyl-alpha-D-glucosamine 1-phosphate (R05332, EC 2.3.1.157). Catalysed by bifunctional UDP-N-acetylglucosamine pyrophosphorylase / glucosamine-1-phosphate N-acetyltransferase: glmU (ACBG85_20520).
4. N-Acetyl-alpha-D-glucosamine 1-phosphate => UDP-N-acetyl-alpha-D-glucosamine. UTP + N-Acetyl-alpha-D-glucosamine 1-phosphate <=> Diphosphate + UDP-N-acetyl-alpha-D-glucosamine (R00416, EC 2.7.7.23). Catalysed by bifunctional UDP-N-acetylglucosamine pyrophosphorylase / glucosamine-1-phosphate N-acetyltransferase: glmU.
5. UDP-N-acetyl-alpha-D-glucosamine => UDP-N-acetyl-3-(1-carboxyvinyl)-D-glucosamine. Phosphoenolpyruvate + UDP-N-acetyl-alpha-D-glucosamine <=> UDP-N-acetyl-3-(1-carboxyvinyl)-D-glucosamine + Orthophosphate (R00660, EC 2.5.1.7). Catalysed by UDP-N-acetylglucosamine 1-carboxyvinyltransferase: murA (ACBG85_18485).
6. UDP-N-acetyl-3-(1-carboxyvinyl)-D-glucosamine => UDP-N-acetylmuramate. Reaction R03191 or R03192.

UDP-Glc biosynthesis, Glc => UDP-Glc (module M00549, complete in this genome)
1. alpha-D-Glucose => alpha-D-Glucose 6-phosphate. Polyphosphate + alpha-D-Glucose <=> Polyphosphate + alpha-D-Glucose 6-phosphate (R02189, EC 2.7.1.63). Catalysed by polyphosphate glucokinase: ppgK (ACBG85_13315).
2. alpha-D-Glucose 6-phosphate <=> D-Glucose 1-phosphate. D-Glucose 1-phosphate <=> alpha-D-Glucose 6-phosphate (R00959, EC 5.4.2.2). Catalysed by phosphoglucomutase: pgm (ACBG85_11250).
3. D-Glucose 1-phosphate <=> UDP-glucose. Reaction R00289.

Further reactions
alpha-D-Galactose => alpha-D-Galactose 1-phosphate. ATP + alpha-D-Galactose <=> ADP + alpha-D-Galactose 1-phosphate (R01092, EC 2.7.1.6). Catalysed by galactokinase: galK (ACBG85_26435).
UDP-glucose <=> UDP-alpha-D-galactose (R00291, EC 5.1.3.2). Catalysed by UDP-glucose 4-epimerase: galE (ACBG85_13235).
N-Acetylmuramic acid 6-phosphate <=> N-Acetyl-D-glucosamine 6-phosphate. (R)-Lactate + N-Acetyl-D-glucosamine 6-phosphate <=> N-Acetylmuramic acid 6-phosphate + H2O (R08555, EC 4.2.1.126). Catalysed by N-acetylmuramic acid 6-phosphate etherase: murQ (ACBG85_06060).
alpha-D-Glucose 6-phosphate <=> beta-D-Fructose 6-phosphate (R02740, EC 5.3.1.9). Catalysed by glucose-6-phosphate isomerase: pgi (ACBG85_21155).
alpha-D-Glucose 6-phosphate <=> D-Fructose 6-phosphate (R13199, EC 5.3.1.9). Catalysed by glucose-6-phosphate isomerase: pgi.
D-Glucose 1-phosphate <=> ADP-glucose. ATP + D-Glucose 1-phosphate <=> Diphosphate + ADP-glucose (R00948, EC 2.7.7.27). Catalysed by glucose-1-phosphate adenylyltransferase: glgC (ACBG85_19765).

Modules complete in this genome
UDP-Glc biosynthesis, Glc => UDP-Glc (M00549)
UDP-Gal biosynthesis, Gal => UDP-Gal (M00554)
UDP-GlcNAc biosynthesis, prokaryotes, Fru-6P => UDP-GlcNAc (M00909)
UDP-MurNAc biosynthesis, Fru-6P => UDP-MurNAc (M00995)
UDP-Galf biosynthesis, UDP-Glc => UDP-Galf (M01004)
